Model Exported from COBRA Toolbox (hongzhonglu/yeast_GEM_multi_omics_analysis): Fructose and mannose metabolism
Organism: Saccharomyces cerevisiae S288C
6 reactions and 7 genes.

1. fructose-2,6-bisphosphate 2-phosphatase (r_0448)
   beta-D-fructose 2,6-bisphosphate + H2O => D-fructose 6-phosphate + phosphate  (cytoplasm)
   Genes: YLR345W or FBP26

2. mannose-6-phosphate isomerase (r_0723)
   D-mannose 6-phosphate <=> D-fructose 6-phosphate  (cytoplasm)
   Genes: PMI40
   Note: alternative MetaNetX ID MNXR124423 (PR #220)

3. mannose-1-phosphate guanylyltransferase (r_0722)
   D-mannose 1-phosphate + GTP + H+ => diphosphate + GDP-alpha-D-mannose  (cytoplasm)
   Genes: PSA1

4. phosphomannomutase (r_0902)
   D-mannose 1-phosphate <=> D-mannose 6-phosphate  (cytoplasm)
   Genes: SEC53

5. fructose-1-phosphate kinase (r_1797)
   ATP + D-fructose 1-phosphate => ADP + D-fructose 1,6-bisphosphate + H+  (cytoplasm)

6. D-glyceraldehyde kinase (r_4748)
   ATP + D-glyceraldehyde => ADP + glyceraldehyde 3-phosphate + H+  (cytoplasm)
   Genes: DAK1 or DAK2
   Note: New rxns from databases curation (PR #304)